Inositol phosphate metabolism in Streptomyces collinus Tu 365
Subsystem of KBase model GCF_000444875.1, a genome-scale metabolic model of Streptomyces collinus Tu 365. It holds 7 reactions and 8 genes.
The model file names no subsystems; reactions are grouped by the subsystem or pathway that their identifiers have in BiGG, VMH, KEGG or MetaCyc, so a group may be only a fragment of its pathway.

1. 1D-myo-Inositol 1-phosphate phosphohydrolase (rxn00881_c0), EC 3.1.3.25
   H2O + Inositol 1-phosphate → Phosphate + L-Inositol  (cytosol)
   Genes: B446_RS04970 and B446_RS27550
   KEGG R01185

2. myo-Inositol-1-phosphate synthase (rxn00609_c0)
   Inositol 1-phosphate ⇌ D-glucose-6-phosphate  (cytosol)
   Genes: B446_RS19140 and B446_RS23910

3. 2-Deoxy-5-keto-D-gluconic acid 6-phosphate Dihydroxyacetone phosphate-lyase (rxn01176_c0), EC 4.1.2.29
   DKHP ⇌ Glycerone-phosphate + 3-Oxopropanoate  (cytosol)
   Genes: B446_RS14415
   KEGG R05378

4. 1D-myo-Inositol 4-phosphate phosphohydrolase (rxn00882_c0), EC 3.1.3.25
   H2O + Inositol 4-phosphate → Phosphate + L-Inositol  (cytosol)
   Genes: B446_RS04970 and B446_RS27550
   KEGG R01186

5. 2,4,6/3,5-Pentahydroxycyclohexanone hydro-lyase (rxn02007_c0), EC 4.2.1.44
   2-Inosose → H2O + DKDI  (cytosol)
   Genes: B446_RS14425
   KEGG R02782

6. 3D-(3,5/4)-Trihydroxycyclohexane-1,2-dione acylhydrolase (decyclizing) (rxn12147_c0), EC 3.7.1.-, 3.7.1.22
   H2O + DKDI → H+ + 5-Deoxy glucuronic acid  (cytosol)
   Genes: B446_RS14405
   KEGG R08603

7. 5-Deoxy-glucuranate isomerase (rxn12146_c0), EC 5.3.1.-
   5-Deoxy glucuronic acid ⇌ DKH  (cytosol)
   Genes: B446_RS14410
   KEGG R08503

Genes: B446_RS04970, B446_RS27550, B446_RS19140, B446_RS23910, B446_RS14415, B446_RS14410, B446_RS14425, B446_RS14405